Pathway: Degradation of aromatic compounds - Streptomyces flavofungini
KEGG pathway sfp01220
Organism: Streptomyces flavofungini (Prokaryotes > Bacteria > Actinomycetota > Streptomyces)
Derived from the reference map by orthology, which does not show that the pathway is active here.
Class: Pathway map

Microorganisms are known to be capable of degrading diverse chemical substances including man-made chemicals in the environment that are mostly aromatic compounds. This diagram illustrates combination patterns of reaction modules for biodegradation of aromatic compounds, consisting of three main types of ring dihydroxylation modules, followed by meta- or ortho-cleavage modules, together with an optional preprocessing module for converting methyl group to carboxyl group on the aromatic ring.

## Reactions
- Acetaldehyde => Acetyl-CoA. Acetaldehyde + CoA + NAD+ <=> Acetyl-CoA + NADH + H+ (R00228, EC 1.2.1.10). Catalysed by acetaldehyde dehydrogenase / alcohol dehydrogenase: adhE (QUY26_31890).
- trans-Cinnamate => cis-3-(3-Carboxyethenyl)-3,5-cyclohexadiene-1,2-diol. trans-Cinnamate + Oxygen + NADH + H+ <=> cis-3-(3-Carboxyethenyl)-3,5-cyclohexadiene-1,2-diol + NAD+ (R06783, EC 1.14.12.19). Catalysed by 3-phenylpropionate/trans-cinnamate dioxygenase ferredoxin reductase component: QUY26_03135, QUY26_27080, QUY26_29595; 3-phenylpropionate/trans-cinnamate dioxygenase ferredoxin component: QUY26_30735, QUY26_34175.
- p-Tolualdehyde => Toluate. p-Tolualdehyde + NADP+ + H2O <=> Toluate + NADPH + H+ (R05289, EC 1.2.1.28). Catalysed by benzaldehyde dehydrogenase (NAD): QUY26_04030.
- 2-Methylbenzaldehyde => o-Toluate. 2-Methylbenzaldehyde + NADP+ + H2O <=> o-Toluate + NADPH + H+ (R05663, EC 1.2.1.28). Catalysed by benzaldehyde dehydrogenase (NAD): QUY26_04030.
- 3-Methylbenzaldehyde => m-Methylbenzoate. 3-Methylbenzaldehyde + NADP+ + H2O <=> m-Methylbenzoate + NADPH + H+ (R05664, EC 1.2.1.28). Catalysed by benzaldehyde dehydrogenase (NAD): QUY26_04030.
- 5-Carboxymethyl-2-hydroxymuconate <=> 5-Carboxy-2-oxohept-3-enedioate (R04379, EC 5.3.3.10). Catalysed by 5-carboxymethyl-2-hydroxymuconate isomerase: QUY26_28920.
- 2-Oxo-2,3-dihydrofuran-5-acetate => 3-Oxoadipate. 2-Oxo-2,3-dihydrofuran-5-acetate + H2O <=> 3-Oxoadipate (R02991, EC 3.1.1.24). Catalysed by 3-oxoadipate enol-lactonase / 4-carboxymuconolactone decarboxylase: pcaC (QUY26_07265).
- Benzaldehyde => Benzoate. Benzaldehyde + NAD+ + H2O <=> Benzoate + NADH + H+ (R01419, EC 1.2.1.28). Catalysed by benzaldehyde dehydrogenase (NAD): QUY26_04030.
- 3,4-Dihydroxybenzoate => 3-Carboxy-cis,cis-muconate. 3,4-Dihydroxybenzoate + Oxygen <=> 3-Carboxy-cis,cis-muconate (R01631, EC 1.13.11.3). Catalysed by protocatechuate 3,4-dioxygenase, alpha subunit: pcaG (QUY26_06070); protocatechuate 3,4-dioxygenase, beta subunit: pcaH (QUY26_06065).
- 3-Carboxy-cis,cis-muconate => 2-Carboxy-2,5-dihydro-5-oxofuran-2-acetate. 2-Carboxy-2,5-dihydro-5-oxofuran-2-acetate <=> 3-Carboxy-cis,cis-muconate (R03307, EC 5.5.1.2). Catalysed by 3-carboxy-cis,cis-muconate cycloisomerase: QUY26_06075.
- 2-Carboxy-2,5-dihydro-5-oxofuran-2-acetate => 2-Oxo-2,3-dihydrofuran-5-acetate. 2-Carboxy-2,5-dihydro-5-oxofuran-2-acetate <=> 2-Oxo-2,3-dihydrofuran-5-acetate + CO2 (R03470, EC 4.1.1.44). Catalysed by 3-oxoadipate enol-lactonase / 4-carboxymuconolactone decarboxylase: pcaC.
- 4-Hydroxybenzoate => 3,4-Dihydroxybenzoate. 4-Hydroxybenzoate + Oxygen + NADPH + H+ <=> 3,4-Dihydroxybenzoate + NADP+ + H2O (R01298, EC 1.14.13.2). Catalysed by p-hydroxybenzoate 3-monooxygenase: QUY26_18505, QUY26_23695.
- 3-Hydroxybenzaldehyde => 3-Hydroxybenzoate. 3-Hydroxybenzaldehyde + NAD+ + H2O <=> 3-Hydroxybenzoate + NADH + H+ (R07667, EC 1.2.1.28). Catalysed by benzaldehyde dehydrogenase (NAD): QUY26_04030.
- Phenol => 4-Hydroxybenzoate. 4-Hydroxybenzoate <=> Phenol + CO2 (R01238, EC 4.1.1.61). Catalysed by flavin prenyltransferase: QUY26_16285.
- Adipate semialdehyde => Adipate. Adipate semialdehyde + NADP+ + H2O <=> Adipate + NADPH + H+ (R05099, EC 1.2.1.4). Catalysed by NADP-dependent aldehyde dehydrogenase: QUY26_30985.
- 3-Hydroxy-5,9,17-trioxo-4,5:9,10-disecoandrosta-1(10),2-dien-4-oate => 3-[(3aS,4S,7aS)-7a-Methyl-1,5-dioxo-octahydro-1H-inden-4-yl]propanoate. 3-Hydroxy-5,9,17-trioxo-4,5:9,10-disecoandrosta-1(10),2-dien-4-oate + H2O <=> 3-[(3aS,4S,7aS)-7a-Methyl-1,5-dioxo-octahydro-1H-inden-4-yl]propanoate + (2Z,4Z)-2-Hydroxyhexa-2,4-dienoate (R09883, EC 3.7.1.17). Catalysed by 4,5:9,10-diseco-3-hydroxy-5,9,17-trioxoandrosta-1(10),2-diene-4-oate hydrolase: QUY26_30060.
- Phenylpropanoate => cis-3-(Carboxy-ethyl)-3,5-cyclo-hexadiene-1,2-diol. Phenylpropanoate + Oxygen + NADH + H+ <=> cis-3-(Carboxy-ethyl)-3,5-cyclo-hexadiene-1,2-diol + NAD+ (R06782, EC 1.14.12.19). Catalysed by 3-phenylpropionate/trans-cinnamate dioxygenase ferredoxin reductase component: QUY26_03135, QUY26_27080, QUY26_29595; 3-phenylpropionate/trans-cinnamate dioxygenase ferredoxin component: QUY26_30735, QUY26_34175.
- 1-Hydroxymethylnaphthalene => 1-Naphthaldehyde. 1-Hydroxymethylnaphthalene + NAD+ <=> 1-Naphthaldehyde + NADH + H+ (R06917, EC 1.1.1.1). Catalysed by S-(hydroxymethyl)glutathione dehydrogenase / alcohol dehydrogenase: QUY26_28500, QUY26_32150; acetaldehyde dehydrogenase / alcohol dehydrogenase: adhE.
- (2-Naphthyl)methanol => 2-Naphthaldehyde. (2-Naphthyl)methanol + NAD+ <=> 2-Naphthaldehyde + NADH + H+ (R06927, EC 1.1.1.1). Catalysed by S-(hydroxymethyl)glutathione dehydrogenase / alcohol dehydrogenase: QUY26_28500, QUY26_32150; acetaldehyde dehydrogenase / alcohol dehydrogenase: adhE.
